One subsystem of iCV785 (rpazuki/Organisms-Of-Interest), a genome-scale metabolic model of an organism or community that the file does not name: 3 reactions and 3 genes.

reaction | equation | compartment | EC | gene rule | PMID
CYSTEINE-DIOXYGENASE-RXN | L-cysteine + oxygen -> 3-sulfinoalanine + H+ | cytosol | 1.13.11.20 | Rhimi1_1_122205 | -
3-SULFINOALANINE-AMINOTRANSFERASE-RXN | 2-oxoglutarate + 3-sulfinoalanine -> 3-sulfinyl-pyruvate + L-glutamate | cytosol | 2.6.1.1 | Rhimi1_1_90772 or Rhimi1_1_280875 | -
3-SULFINYL-PYRUVATE-SPON-RXN | 3-sulfinyl-pyruvate + H2O -> H+ + pyruvate + sulfite | cytosol | - | none (spontaneous) | -

Genes: Rhimi1_1_90772, Rhimi1_1_280875, Rhimi1_1_122205

Subsystem: L-cysteine degradation I